AGORA2 Streptococcus agalactiae CCUG 17336: Glycerophospholipid metabolism
Organism: Streptococcus agalactiae CCUG 17336
134 reactions and 44 genes.

1. 14-methyl-hexa-decanoyl-ACP[acyl-carrier-protein] transferase, EC 2.3.1.180
   14-methyl-hexa-decanoyl-ACP + CoA <=> acyl carrier protein + fa12coa,Anteiso-C17:0 CoA Anteisoheptadecanoyl-CoA  (cytosol)
   Genes: WP_001044778.1 or SAG0050_RS112625

2. 2-methylbutanoyl-CoA[acyl-carrier-protein] transferase, EC 2.3.1.180
   2-methylbutanoyl-CoA(4-) + acyl carrier protein <=> 2-methylbutanoyl-ACP,2-methylbutyryl-ACP + CoA  (cytosol)
   Genes: WP_001044778.1 or SAG0050_RS112625

3. 12-methyl-tetra-decanoyl-ACP[acyl-carrier-protein] transferase, EC 2.3.1.180
   12-methyl-tetra-decanoyl-ACP + CoA <=> acyl carrier protein + fa4coa,Anteiso-C15:0 CoA Anteisopentadecanoyl-CoA  (cytosol)
   Genes: SAG0050_RS112625 or WP_001044778.1

4. 2-methylpropionyl-CoA[acyl-carrier-protein] transferase, EC 2.3.1.180
   acyl carrier protein + isobutyryl-CoA(4-) <=> 2-methylpropionyl-ACP,isobutyryl-ACP + CoA  (cytosol)
   Genes: WP_001044778.1 or SAG0050_RS112625

5. 14-methyl-pentadecanoyl-ACP[acyl-carrier-protein] transferase, EC 2.3.1.180
   14-methyl-pentadecanoyl-ACP + CoA <=> acyl carrier protein + fa6coa,Iso-C16:0 CoA Isohexadecanoyl-CoA  (cytosol)
   Genes: SAG0050_RS112625 or WP_001044778.1

6. 15-methyl-hexa-decanoyl-ACP[acyl-carrier-protein] transferase, EC 2.3.1.180
   15-methyl-hexa-decanoyl-ACP + CoA <=> acyl carrier protein + fa11coa, Iso-C17:0 CoA Isoheptadecanoyl-CoA  (cytosol)
   Genes: SAG0050_RS112625 or WP_001044778.1

7. 13-methyl-tetra-decanoyl-ACP[acyl-carrier-protein] transferase, EC 2.3.1.180
   13-methyl-tetra-decanoyl-ACP + CoA <=> acyl carrier protein + fa3coa,Iso-C15:0 CoA Isopentadecanoyl-CoA  (cytosol)
   Genes: WP_001044778.1 or SAG0050_RS112625

8. 12-methyl-tridecanoyl-ACP[acyl-carrier-protein] transferase, EC 2.3.1.180
   12-methyl-tridecanoyl-ACP + CoA <=> acyl carrier protein + fa1coa,Iso-C14:0 CoA Isotetradecanoyl-CoA  (cytosol)
   Genes: SAG0050_RS112625 or WP_001044778.1

9. 3-methylbutanoyl-CoA[acyl-carrier-protein] transferase, EC 2.3.1.180
   acyl carrier protein + Isovaleryl-CoA <=> 3-methylbutanoyl-ACP,isovaleryl-ACP + CoA  (cytosol)
   Genes: SAG0050_RS112625 or WP_001044778.1

10. hexadecanoyl-ACP[acyl-carrier-protein] transferase, EC 2.3.1.180
   CoA + Palmitoyl-ACP (n-C16:0ACP) <=> acyl carrier protein + Palmitoyl-CoA (n-C16:0CoA)  (cytosol)
   Genes: SAG0050_RS112625 or WP_001044778.1

11. stearyl-ACP[acyl-carrier-protein] transferase, EC 2.3.1.180
   CoA + Octadecanoyl-ACP (n-C18:0ACP) <=> acyl carrier protein + Stearoyl-CoA (n-C18:0CoA)  (cytosol)
   Genes: SAG0050_RS112625 or WP_001044778.1

12. tetradecanoyl-ACP[acyl-carrier-protein] transferase, EC 2.3.1.180
   CoA + Myristoyl-ACP (n-C14:0ACP) <=> acyl carrier protein + Tetradecanoyl-CoA (n-C14:0CoA)  (cytosol)
   Genes: SAG0050_RS112625 or WP_001044778.1

13. myristoyl-1-acylglycerol-3-phosphate O-acyltransferase, EC 2.3.1.51
   1-tetradecanoyl-sn-glycerol 3-phosphate + Tetradecanoyl-CoA (n-C14:0CoA) => CoA + 1,2-ditetradecanoyl-sn-glycerol 3-phosphate  (cytosol)
   Genes: SAG0050_RS114220 or WP_000500222.1

14. CDP-diacylglycerol synthetase (n-C14:0), EC 2.7.7.41
   CTP + H+ + 1,2-ditetradecanoyl-sn-glycerol 3-phosphate => CDP-1,2-ditetradecanoylglycerol + Diphosphate  (cytosol)
   Genes: QOR44_RS09075 [WP_000664686.1] or SAG0050_RS119885

15. Phosphatidylglycerol synthase (n-C14:0), EC 2.7.8.5
   CDP-1,2-ditetradecanoylglycerol + Glycerol 3-phosphate => CMP + H+ + Phosphatidylglycerophosphate (ditetradecanoyl, n-C14:0)  (cytosol)
   Genes: SAG0050_RS113140 or WP_000239224.1

16. phosphatidylglycerol phosphate phosphatase (n-C14:0), EC 3.1.3.27
   H2O + Phosphatidylglycerophosphate (ditetradecanoyl, n-C14:0) => Phosphatidylglycerol (ditetradecanoyl, n-C14:0) + phosphate  (cytosol)
   Genes: SAG0050_RS117875

17. myristoyl-cardiolipin synthase, EC 2.7.8.-
   2 Phosphatidylglycerol (ditetradecanoyl, n-C14:0) <=> cardiolipin (tetratetradecanoyl, n-C14:0) + Glycerol  (cytosol)
   Genes: SAG0050_RS111995

18. palmitoyl-cardiolipin synthase, EC 2.7.8.-
   2 Phosphatidylglycerol (dihexadecanoyl, n-C16:0) <=> cardiolipin (tetrahexadecanoyl, n-C16:0) + Glycerol  (cytosol)
   Genes: SAG0050_RS111995

19. stearoyl-cardiolipin synthase, EC 2.7.8.-
   2 Phosphatidylglycerol (dioctadecanoyl, n-C18:0) <=> cardiolipin (tetraoctadecanoyl, n-C18:0) + Glycerol  (cytosol)
   Genes: SAG0050_RS111995

20. anteisopentadecanoyl-cardiolipin synthase, EC 2.7.8.-
   2 Phosphatidylglycerol (12-methyl-tetradecanoyl, anteiso-C15) <=> cardiolipin (12-methyl-tetradecanoyl, anteiso-C15) + Glycerol  (cytosol)
   Genes: SAG0050_RS111995

21. anteisoheptadecanoyl-cardiolipin synthase, EC 2.7.8.-
   2 Phosphatidylglycerol (14-methyl-hexadecanoyl, anteiso-C17) <=> cardiolipin (14-methyl-hexadecanoyl, anteiso-C17) + Glycerol  (cytosol)
   Genes: SAG0050_RS111995

22. isotetradecanoyl-cardiolipin synthase, EC 2.7.8.-
   2 Phosphatidylglycerol (12-methyltridecanoyl, iso-C14) <=> cardiolipin (12-methyl-tridecanoyl, iso-C14) + Glycerol  (cytosol)
   Genes: SAG0050_RS111995

23. isopentadecanoyl-cardiolipin synthase, EC 2.7.8.-
   2 Phosphatidylglycerol (13-methyltetradecanoyl, iso-C15) <=> cardiolipin (13-methyl-tetradecanoyl, iso-C15) + Glycerol  (cytosol)
   Genes: SAG0050_RS111995

24. isohexadecanoyl-cardiolipin synthase, EC 2.7.8.-
   2 Phosphatidylglycerol (14-methylpentadecanoyl, iso-C16) <=> cardiolipin (14-methyl-pentadecanoyl, iso-C16) + Glycerol  (cytosol)
   Genes: SAG0050_RS111995

25. isoheptadecanoyl-cardiolipin synthase, EC 2.7.8.-
   2 Phosphatidylglycerol (15-methyl-hexadecanoyl, iso-C17) <=> cardiolipin (15-methyl-hexadecanoyl, iso-C17) + Glycerol  (cytosol)
   Genes: SAG0050_RS111995

26. Glycerol dehydrogenase, EC 1.1.1.6
   Glycerol + NAD+ => glycerone + H+ + NADH  (cytosol)
   Genes: (QOR44_RS09470 [WP_000210838.1] or WP_000862112.1 or SAG0050_RS117455 or SAG0050_RS119175) or (SAG0050_RS117455 or SAG0050_RS119175 or QOR44_RS09470 [WP_000210838.1] or WP_000862112.1)

27. Glycerol Kinase, EC 2.7.1.30
   ATP + Glycerol => ADP + Glycerol 3-phosphate + H+  (cytosol)
   Genes: SAG0050_RS118890 or WP_000093530.1

28. glycerol-3-phosphate acyltransferase (C12:0), EC 2.3.1.15
   Dodecanoyl-ACP (n-C12:0ACP) + Glycerol 3-phosphate => 1-acyl-sn-glycerol 3-phosphate(2-) + acyl carrier protein  (cytosol)
   Genes: WP_001021321.1 or (SAG0050_RS112475 and SAG0050_RS117325)

29. 1-tetradecanoyl-sn-glycerol 3-phosphate O-acyltransferase (n-C12:0), EC 2.3.1.51
   1-acyl-sn-glycerol 3-phosphate(2-) + Dodecanoyl-ACP (n-C12:0ACP) => acyl carrier protein + 1,2-didodecanoyl-sn-glycerol 3-phosphate  (cytosol)
   Genes: WP_000500222.1 or SAG0050_RS114220

30. CDP-diacylglycerol synthetase (n-C12:0), EC 2.7.7.41
   CTP + H+ + 1,2-didodecanoyl-sn-glycerol 3-phosphate => CDP-1,2-didodecanoylglycerol + Diphosphate  (cytosol)
   Genes: SAG0050_RS119885 or QOR44_RS09075 [WP_000664686.1]

31. Phosphatidylglycerol synthase (n-C12:0), EC 2.7.8.5
   CDP-1,2-didodecanoylglycerol + Glycerol 3-phosphate => CMP + H+ + Phosphatidylglycerophosphate (didodecanoyl, n-C12:0)  (cytosol)
   Genes: SAG0050_RS113140 or WP_000239224.1

32. phosphatidylglycerol phosphate phosphatase (n-C14:0), EC 3.1.3.27
   H2O + Phosphatidylglycerophosphate (didodecanoyl, n-C12:0) => Phosphatidylglycerol (didodecanoyl, n-C12:0) + phosphate  (cytosol)
   Genes: SAG0050_RS117875

33. glycerol-3-phosphate acyltransferase (C14:0), EC 2.3.1.15
   Glycerol 3-phosphate + Myristoyl-ACP (n-C14:0ACP) => 1-tetradecanoyl-sn-glycerol 3-phosphate + acyl carrier protein  (cytosol)
   Genes: WP_001021321.1 or (SAG0050_RS112475 and SAG0050_RS117325)

34. 1-tetradecanoyl-sn-glycerol 3-phosphate O-acyltransferase (n-C14:0), EC 2.3.1.51
   1-tetradecanoyl-sn-glycerol 3-phosphate + Myristoyl-ACP (n-C14:0ACP) => acyl carrier protein + 1,2-ditetradecanoyl-sn-glycerol 3-phosphate  (cytosol)
   Genes: SAG0050_RS114220 or WP_000500222.1

35. glycerol-3-phosphate acyltransferase (C14:1), EC 2.3.1.15
   Glycerol 3-phosphate + cis-tetradec-7-enoyl-[acyl-carrier protein] (n-C14:1) => 1-tetradec-7-enoyl-sn-glycerol 3-phosphate + acyl carrier protein  (cytosol)
   Genes: WP_001021321.1 or (SAG0050_RS117325 and SAG0050_RS112475)

36. 1-tetradec-7-enoyl-sn-glycerol 3-phosphate O-acyltransferase (n-C14:1), EC 2.3.1.51
   1-tetradec-7-enoyl-sn-glycerol 3-phosphate + cis-tetradec-7-enoyl-[acyl-carrier protein] (n-C14:1) => acyl carrier protein + 1,2-ditetradec-7-enoyl-sn-glycerol 3-phosphate  (cytosol)
   Genes: SAG0050_RS114220 or WP_000500222.1

37. CDP-diacylglycerol synthetase (n-C14:1), EC 2.7.7.41
   CTP + H+ + 1,2-ditetradec-7-enoyl-sn-glycerol 3-phosphate => CDP-1,2-ditetradec-7-enoylglycerol + Diphosphate  (cytosol)
   Genes: SAG0050_RS119885 or QOR44_RS09075 [WP_000664686.1]

38. Phosphatidylglycerol synthase (n-C14:1), EC 2.7.8.5
   CDP-1,2-ditetradec-7-enoylglycerol + Glycerol 3-phosphate => CMP + H+ + Phosphatidylglycerophosphate (ditetradec-7-enoyl, n-C14:1)  (cytosol)
   Genes: SAG0050_RS113140 or WP_000239224.1

39. phosphatidylglycerol phosphate phosphatase (n-C14:1), EC 3.1.3.27
   H2O + Phosphatidylglycerophosphate (ditetradec-7-enoyl, n-C14:1) => Phosphatidylglycerol (ditetradec-7-enoyl, n-C14:1) + phosphate  (cytosol)
   Genes: SAG0050_RS117875

40. glycerol-3-phosphate acyltransferase (C16:0), EC 2.3.1.15
   Glycerol 3-phosphate + Palmitoyl-ACP (n-C16:0ACP) => 1-hexadecanoyl-sn-glycerol 3-phosphate + acyl carrier protein  (cytosol)
   Genes: WP_001021321.1 or (SAG0050_RS112475 and SAG0050_RS117325)

41. palmitoyl-1-acylglycerol-3-phosphate O-acyltransferase, EC 2.3.1.51
   1-hexadecanoyl-sn-glycerol 3-phosphate + Palmitoyl-CoA (n-C16:0CoA) => CoA + 1,2-dihexadecanoyl-sn-glycerol 3-phosphate  (cytosol)
   Genes: WP_000500222.1 or SAG0050_RS114220

42. CDP-diacylglycerol synthetase (n-C16:0), EC 2.7.7.41
   CTP + H+ + 1,2-dihexadecanoyl-sn-glycerol 3-phosphate => CDP-1,2-dihexadecanoylglycerol + Diphosphate  (cytosol)
   Genes: SAG0050_RS119885 or QOR44_RS09075 [WP_000664686.1]

43. Phosphatidylglycerol synthase (n-C16:0), EC 2.7.8.5
   CDP-1,2-dihexadecanoylglycerol + Glycerol 3-phosphate => CMP + H+ + Phosphatidylglycerophosphate (dihexadecanoyl, n-C16:0)  (cytosol)
   Genes: WP_000239224.1 or SAG0050_RS113140

44. phosphatidylglycerol phosphate phosphatase (n-C16:0), EC 3.1.3.27
   H2O + Phosphatidylglycerophosphate (dihexadecanoyl, n-C16:0) => Phosphatidylglycerol (dihexadecanoyl, n-C16:0) + phosphate  (cytosol)
   Genes: SAG0050_RS117875

45. 1-hexadecanoyl-sn-glycerol 3-phosphate O-acyltransferase (n-C16:0), EC 2.3.1.51
   1-hexadecanoyl-sn-glycerol 3-phosphate + Palmitoyl-ACP (n-C16:0ACP) => acyl carrier protein + 1,2-dihexadecanoyl-sn-glycerol 3-phosphate  (cytosol)
   Genes: WP_000500222.1 or SAG0050_RS114220

46. glycerol-3-phosphate acyltransferase (C16:1), EC 2.3.1.15
   Glycerol 3-phosphate + cis-hexadec-9-enoyl-[acyl-carrier protein] (n-C16:1) => 1-hexadec-9-enoyl-sn-glycerol 3-phosphate + acyl carrier protein  (cytosol)
   Genes: WP_001021321.1 or (SAG0050_RS112475 and SAG0050_RS117325)

47. 1-hexadec-7-enoyl-sn-glycerol 3-phosphate O-acyltransferase (n-C16:1), EC 2.3.1.51
   1-hexadec-9-enoyl-sn-glycerol 3-phosphate + cis-hexadec-9-enoyl-[acyl-carrier protein] (n-C16:1) => acyl carrier protein + 1,2-dihexadec-9-enoyl-sn-glycerol 3-phosphate  (cytosol)
   Genes: WP_000500222.1 or SAG0050_RS114220

48. CDP-diacylglycerol synthetase (n-C16:1), EC 2.7.7.41
   CTP + H+ + 1,2-dihexadec-9-enoyl-sn-glycerol 3-phosphate => CDP-1,2-dihexadec-9-enoylglycerol + Diphosphate  (cytosol)
   Genes: QOR44_RS09075 [WP_000664686.1] or SAG0050_RS119885

49. Phosphatidylglycerol synthase (n-C16:1), EC 2.7.8.5
   CDP-1,2-dihexadec-9-enoylglycerol + Glycerol 3-phosphate => CMP + H+ + Phosphatidylglycerophosphate (dihexadec-9-enoyl, n-C16:1)  (cytosol)
   Genes: WP_000239224.1 or SAG0050_RS113140

50. phosphatidylglycerol phosphate phosphatase (n-C16:1), EC 3.1.3.27
   H2O + Phosphatidylglycerophosphate (dihexadec-9-enoyl, n-C16:1) => Phosphatidylglycerol (dihexadec-9-enoyl, n-C16:1) + phosphate  (cytosol)
   Genes: SAG0050_RS117875

51. glycerol-3-phosphate acyltransferase (C18:0), EC 2.3.1.15
   Glycerol 3-phosphate + Octadecanoyl-ACP (n-C18:0ACP) => 1-octadecanoyl-sn-glycerol 3-phosphate + acyl carrier protein  (cytosol)
   Genes: WP_001021321.1 or (SAG0050_RS112475 and SAG0050_RS117325)

52. stearoyl-1-acylglycerol-3-phosphate O-acyltransferase, EC 2.3.1.51
   1-octadecanoyl-sn-glycerol 3-phosphate + Stearoyl-CoA (n-C18:0CoA) => CoA + 1,2-dioctadecanoyl-sn-glycerol 3-phosphate  (cytosol)
   Genes: WP_000500222.1 or SAG0050_RS114220

53. CDP-diacylglycerol synthetase (n-C18:0), EC 2.7.7.41
   CTP + H+ + 1,2-dioctadecanoyl-sn-glycerol 3-phosphate => CDP-1,2-dioctadecanoylglycerol + Diphosphate  (cytosol)
   Genes: SAG0050_RS119885 or QOR44_RS09075 [WP_000664686.1]

54. Phosphatidylglycerol synthase (n-C18:0), EC 2.7.8.5
   CDP-1,2-dioctadecanoylglycerol + Glycerol 3-phosphate => CMP + H+ + Phosphatidylglycerophosphate (dioctadecanoyl, n-C18:0)  (cytosol)
   Genes: SAG0050_RS113140 or WP_000239224.1

55. phosphatidylglycerol phosphate phosphatase (n-C18:0), EC 3.1.3.27
   H2O + Phosphatidylglycerophosphate (dioctadecanoyl, n-C18:0) => Phosphatidylglycerol (dioctadecanoyl, n-C18:0) + phosphate  (cytosol)
   Genes: SAG0050_RS117875

56. Phosphatidylserine syntase (n-C18:0), EC 2.7.8.8
   CDP-1,2-dioctadecanoylglycerol + L-serine => CMP + H+ + phosphatidylserine (dioctadecanoyl, n-C18:0)  (cytosol)

57. Phosphatidylserine decarboxylase (n-C18:0), EC 4.1.1.65
   H+ + phosphatidylserine (dioctadecanoyl, n-C18:0) => CO2 + phosphatidylethanolamine (dioctadecanoyl, n-C18:0)  (cytosol)

58. Phosphatidate phosphatase (n-C18:0), EC 3.1.3.4
   H2O + 1,2-dioctadecanoyl-sn-glycerol 3-phosphate => 1,2-Diacyl-sn-glycerol (dioctadecanoyl, n-C18:0) + phosphate  (cytosol)

59. diacylglycerol kinase (n-C18:0), EC 2.7.1.107
   1,2-Diacyl-sn-glycerol (dioctadecanoyl, n-C18:0) + ATP => ADP + H+ + 1,2-dioctadecanoyl-sn-glycerol 3-phosphate  (cytosol)
   Genes: WP_000744289.1 or WP_000177411.1 or SAG0050_RS115705 or WP_000833755.1

60. 1-octadecanoyl-sn-glycerol 3-phosphate O-acyltransferase (n-C18:0), EC 2.3.1.51
   1-octadecanoyl-sn-glycerol 3-phosphate + Octadecanoyl-ACP (n-C18:0ACP) => acyl carrier protein + 1,2-dioctadecanoyl-sn-glycerol 3-phosphate  (cytosol)
   Genes: SAG0050_RS114220 or WP_000500222.1

61. glycerol-3-phosphate acyltransferase (C18:1), EC 2.3.1.15
   Glycerol 3-phosphate + cis-octadec-11-enoyl-[acyl-carrier protein] (n-C18:1) => 1-octadec-11-enoyl-sn-glycerol 3-phosphate + acyl carrier protein  (cytosol)
   Genes: WP_001021321.1 or (SAG0050_RS112475 and SAG0050_RS117325)

62. 1-octadec-7-enoyl-sn-glycerol 3-phosphate O-acyltransferase (n-C18:1), EC 2.3.1.51
   1-octadec-11-enoyl-sn-glycerol 3-phosphate + cis-octadec-11-enoyl-[acyl-carrier protein] (n-C18:1) => acyl carrier protein + 1,2-dioctadec-11-enoyl-sn-glycerol 3-phosphate  (cytosol)
   Genes: SAG0050_RS114220 or WP_000500222.1

63. CDP-diacylglycerol synthetase (n-C18:1), EC 2.7.7.41
   CTP + H+ + 1,2-dioctadec-11-enoyl-sn-glycerol 3-phosphate => CDP-1,2-dioctadec-11-enoylglycerol + Diphosphate  (cytosol)
   Genes: QOR44_RS09075 [WP_000664686.1] or SAG0050_RS119885

64. Phosphatidylglycerol synthase (n-C18:1), EC 2.7.8.5
   CDP-1,2-dioctadec-11-enoylglycerol + Glycerol 3-phosphate => CMP + H+ + Phosphatidylglycerophosphate (dioctadec-11-enoyl, n-C18:1)  (cytosol)
   Genes: WP_000239224.1 or SAG0050_RS113140

65. phosphatidylglycerol phosphate phosphatase (n-C18:1), EC 3.1.3.27
   H2O + Phosphatidylglycerophosphate (dioctadec-11-enoyl, n-C18:1) => Phosphatidylglycerol (dioctadec-11-enoyl, n-C18:1) + phosphate  (cytosol)
   Genes: SAG0050_RS117875

66. anteisopentadecanoyl-glycerol-3-phosphate O-acyltransferase, EC 2.3.1.15
   fa4coa,Anteiso-C15:0 CoA Anteisopentadecanoyl-CoA + Glycerol 3-phosphate + H+ => 1-anteisopentadecanoyl-sn-glycerol 3-phosphate (12-methyl-tetradecanoyl, anteiso-C15) + CoA  (cytosol)
   Genes: WP_001021321.1 or (SAG0050_RS117325 and SAG0050_RS112475)

67. anteisopentadecanoyl-1-acylglycerol-3-phosphate O-acyltransferase, EC 2.3.1.51
   1-anteisopentadecanoyl-sn-glycerol 3-phosphate (12-methyl-tetradecanoyl, anteiso-C15) + fa4coa,Anteiso-C15:0 CoA Anteisopentadecanoyl-CoA => CoA + H+ + 1,2-dianteisopentadecanoyl-sn-glycerol 3-phosphate (12-methyl-tetradecanoyl, anteiso-C15)  (cytosol)
   Genes: WP_000500222.1 or SAG0050_RS114220

68. anteisopentadecanoyl-phosphatidate cytidylyltransferase, EC 2.7.7.41
   CTP + H+ + 1,2-dianteisopentadecanoyl-sn-glycerol 3-phosphate (12-methyl-tetradecanoyl, anteiso-C15) => CDP-1,2-dianteisopentadecanoylglycerol (12-methyl-tetradecanoyl, anteiso-C15) + Diphosphate  (cytosol)
   Genes: QOR44_RS09075 [WP_000664686.1] or SAG0050_RS119885

69. anteisopentadecanoyl-CDPdiacylglycerolsn-glycerol-3-phosphate 3-phosphatidyltransferase, EC 2.7.8.5
   CDP-1,2-dianteisopentadecanoylglycerol (12-methyl-tetradecanoyl, anteiso-C15) + Glycerol 3-phosphate => CMP + H+ + Phosphatidylglycerophosphate (12-methyl-tetradecanoyl, anteiso-C15)  (cytosol)
   Genes: SAG0050_RS113140 or WP_000239224.1

70. anteisopentadecanoyl-Phosphatidylglycerophosphate phosphohydrolase, EC 3.1.3.27
   H2O + Phosphatidylglycerophosphate (12-methyl-tetradecanoyl, anteiso-C15) => Phosphatidylglycerol (12-methyl-tetradecanoyl, anteiso-C15) + phosphate  (cytosol)
   Genes: SAG0050_RS117875

71. anteisoheptadecanoyl-glycerol-3-phosphate O-acyltransferase, EC 2.3.1.15
   fa12coa,Anteiso-C17:0 CoA Anteisoheptadecanoyl-CoA + Glycerol 3-phosphate => 1-anteisoheptadecanoyl-sn-glycerol 3-phosphate (14-methyl-hexadecanoyl, anteiso-C17) + CoA  (cytosol)
   Genes: WP_001021321.1 or (SAG0050_RS117325 and SAG0050_RS112475)

72. anteisoheptadecanoyl-1-acylglycerol-3-phosphate O-acyltransferase, EC 2.3.1.51
   1-anteisoheptadecanoyl-sn-glycerol 3-phosphate (14-methyl-hexadecanoyl, anteiso-C17) + fa12coa,Anteiso-C17:0 CoA Anteisoheptadecanoyl-CoA => CoA + 1,2-dianteisoheptadecanoyl-sn-glycerol 3-phosphate (14-methyl-hexadecanoyl, anteiso-C17)  (cytosol)
   Genes: SAG0050_RS114220 or WP_000500222.1

73. anteisoheptadecanoyl-phosphatidate cytidylyltransferase, EC 2.7.7.41
   CTP + H+ + 1,2-dianteisoheptadecanoyl-sn-glycerol 3-phosphate (14-methyl-hexadecanoyl, anteiso-C17) => CDP-1,2-dianteisoheptadecanoylglycerol (14-methyl-hexadecanoyl, anteiso-C17) + Diphosphate  (cytosol)
   Genes: SAG0050_RS119885 or QOR44_RS09075 [WP_000664686.1]

74. anteisoheptadecanoyl-CDPdiacylglycerolsn-glycerol-3-phosphate 3-phosphatidyltransferase, EC 2.7.8.5
   CDP-1,2-dianteisoheptadecanoylglycerol (14-methyl-hexadecanoyl, anteiso-C17) + Glycerol 3-phosphate => CMP + H+ + Phosphatidylglycerophosphate (14-methyl-hexadecanoyl, anteiso-C17)  (cytosol)
   Genes: WP_000239224.1 or SAG0050_RS113140

75. anteisoheptadecanoyl-Phosphatidylglycerophosphate phosphohydrolase, EC 3.1.3.27
   H2O + Phosphatidylglycerophosphate (14-methyl-hexadecanoyl, anteiso-C17) => Phosphatidylglycerol (14-methyl-hexadecanoyl, anteiso-C17) + phosphate  (cytosol)
   Genes: SAG0050_RS117875

76. anteisoheptadecanoyl-CDPdiacylglycerol-serine O-phosphatidyltransferase, EC 2.7.8.8
   CDP-1,2-dianteisoheptadecanoylglycerol (14-methyl-hexadecanoyl, anteiso-C17) + L-serine => CMP + H+ + Phosphatidylserine (14-methyl-hexadecanoyl, anteiso-C17)  (cytosol)

77. anteisoheptadecanoyl-phosphatidylserine decarboxylase, EC 4.1.1.65
   H+ + Phosphatidylserine (14-methyl-hexadecanoyl, anteiso-C17) => CO2 + Phosphatidylethanolamine (14-methyl-hexadecanoyl, anteiso-C17)  (cytosol)

78. anteisoheptadecanoyl-phosphatidic acid phosphatase, EC 3.1.3.4
   H2O + 1,2-dianteisoheptadecanoyl-sn-glycerol 3-phosphate (14-methyl-hexadecanoyl, anteiso-C17) => 1,2-Dianteisoheptadecanoyl-sn-glycerol + phosphate  (cytosol)

79. anteisoheptadecanoyl-UDP-glucosyltransferase (monoglucosyl)
   1,2-Dianteisoheptadecanoyl-sn-glycerol + UDPglucose <=> H+ + Monoglucosyl-1,2 dianteisoheptadecanoylglycerol + UDP  (cytosol)

80. anteisoheptadecanoyl-UDP-glucosyltransferase (diglucosyl)
   Monoglucosyl-1,2 dianteisoheptadecanoylglycerol + UDPglucose <=> Diglucosyl-1,2 dianteisoheptadecanoylglycerol + H+ + UDP  (cytosol)

81. anteisoheptadecanoyl-Diacylglycerol kinase, EC 2.7.1.107
   1,2-Dianteisoheptadecanoyl-sn-glycerol + ATP => ADP + H+ + 1,2-dianteisoheptadecanoyl-sn-glycerol 3-phosphate (14-methyl-hexadecanoyl, anteiso-C17)  (cytosol)
   Genes: SAG0050_RS115705 or WP_000833755.1 or WP_000744289.1 or WP_000177411.1

82. isotetradecanoyl-glycerol-3-phosphate O-acyltransferase, EC 2.3.1.15
   Glycerol 3-phosphate + H+ + fa1coa,Iso-C14:0 CoA Isotetradecanoyl-CoA => 1-isotetradecanoyl-sn-glycerol 3-phosphate (12-methyl-tridecanoyl, iso-C14) + CoA  (cytosol)
   Genes: WP_001021321.1 or (SAG0050_RS112475 and SAG0050_RS117325)

83. isotetradecanoyl-1-acylglycerol-3-phosphate O-acyltransferase, EC 2.3.1.51
   1-isotetradecanoyl-sn-glycerol 3-phosphate (12-methyl-tridecanoyl, iso-C14) + fa1coa,Iso-C14:0 CoA Isotetradecanoyl-CoA => CoA + H+ + 1,2-diisotetradecanoyl-sn-glycerol 3-phosphate (12-methyl-tridecanoyl, iso-C14)  (cytosol)
   Genes: WP_000500222.1 or SAG0050_RS114220

84. isotetradecanoyl-phosphatidate cytidylyltransferase, EC 2.7.7.41
   CTP + H+ + 1,2-diisotetradecanoyl-sn-glycerol 3-phosphate (12-methyl-tridecanoyl, iso-C14) => CDP-1,2-diisotetradecanoylglycerol (12-methyl-tridecanoyl, iso-C14) + Diphosphate  (cytosol)
   Genes: SAG0050_RS119885 or QOR44_RS09075 [WP_000664686.1]

85. isotetradecanoyl-CDPdiacylglycerolsn-glycerol-3-phosphate 3-phosphatidyltransferase, EC 2.7.8.5
   CDP-1,2-diisotetradecanoylglycerol (12-methyl-tridecanoyl, iso-C14) + Glycerol 3-phosphate => CMP + H+ + Phosphatidylglycerophosphate (12-methyltridecanoyl, iso-C14)  (cytosol)
   Genes: SAG0050_RS113140 or WP_000239224.1

86. isotetradecanoyl-Phosphatidylglycerophosphate phosphohydrolase, EC 3.1.3.27
   H2O + Phosphatidylglycerophosphate (12-methyltridecanoyl, iso-C14) => Phosphatidylglycerol (12-methyltridecanoyl, iso-C14) + phosphate  (cytosol)
   Genes: SAG0050_RS117875

87. isopentadecanoyl-glycerol-3-phosphate O-acyltransferase, EC 2.3.1.15
   Glycerol 3-phosphate + H+ + fa3coa,Iso-C15:0 CoA Isopentadecanoyl-CoA => 1-isopentadecanoyl-sn-glycerol 3-phosphate (13-methyl-tetradecanoyl, iso-C15) + CoA  (cytosol)
   Genes: WP_001021321.1 or (SAG0050_RS117325 and SAG0050_RS112475)

88. isopentadecanoyl-1-acylglycerol-3-phosphate O-acyltransferase, EC 2.3.1.51
   1-isopentadecanoyl-sn-glycerol 3-phosphate (13-methyl-tetradecanoyl, iso-C15) + fa3coa,Iso-C15:0 CoA Isopentadecanoyl-CoA => CoA + H+ + 1,2-diisopentadecanoyl-sn-glycerol 3-phosphate (13-methyl-tetradecanoyl, iso-C15)  (cytosol)
   Genes: SAG0050_RS114220 or WP_000500222.1

89. isopentadecanoyl-phosphatidate cytidylyltransferase, EC 2.7.7.41
   CTP + H+ + 1,2-diisopentadecanoyl-sn-glycerol 3-phosphate (13-methyl-tetradecanoyl, iso-C15) => CDP-1,2-diisopentadecanoylglycerol (13-methyl-tetradecanoyl, iso-C15) + Diphosphate  (cytosol)
   Genes: QOR44_RS09075 [WP_000664686.1] or SAG0050_RS119885

90. isopentadecanoyl-CDPdiacylglycerolsn-glycerol-3-phosphate 3-phosphatidyltransferase, EC 2.7.8.5
   CDP-1,2-diisopentadecanoylglycerol (13-methyl-tetradecanoyl, iso-C15) + Glycerol 3-phosphate => CMP + H+ + Phosphatidylglycerophosphate (13-methyltetradecanoyl, iso-C15)  (cytosol)
   Genes: SAG0050_RS113140 or WP_000239224.1

91. isopentadecanoyl-Phosphatidylglycerophosphate phosphohydrolase, EC 3.1.3.27
   H2O + Phosphatidylglycerophosphate (13-methyltetradecanoyl, iso-C15) => Phosphatidylglycerol (13-methyltetradecanoyl, iso-C15) + phosphate  (cytosol)
   Genes: SAG0050_RS117875

92. isohexadecanoyl-glycerol-3-phosphate O-acyltransferase, EC 2.3.1.15
   Glycerol 3-phosphate + H+ + fa6coa,Iso-C16:0 CoA Isohexadecanoyl-CoA => 1-isohexadecanoyl-sn-glycerol 3-phosphate (14-methyl-pentadecanoyl, iso-C16) + CoA  (cytosol)
   Genes: WP_001021321.1 or (SAG0050_RS117325 and SAG0050_RS112475)

93. isohexadecanoyl-1-acylglycerol-3-phosphate O-acyltransferase, EC 2.3.1.51
   1-isohexadecanoyl-sn-glycerol 3-phosphate (14-methyl-pentadecanoyl, iso-C16) + fa6coa,Iso-C16:0 CoA Isohexadecanoyl-CoA => CoA + H+ + 1,2-diisohexadecanoyl-sn-glycerol 3-phosphate (14-methyl-pentadecanoyl, iso-C16)  (cytosol)
   Genes: WP_000500222.1 or SAG0050_RS114220

94. isohexadecanoyl-phosphatidate cytidylyltransferase, EC 2.7.7.41
   CTP + H+ + 1,2-diisohexadecanoyl-sn-glycerol 3-phosphate (14-methyl-pentadecanoyl, iso-C16) => CDP-1,2-diisohexadecanoylglycerol (14-methyl-pentadecanoyl, iso-C16) + Diphosphate  (cytosol)
   Genes: QOR44_RS09075 [WP_000664686.1] or SAG0050_RS119885

95. isohexadecanoyl-CDPdiacylglycerolsn-glycerol-3-phosphate 3-phosphatidyltransferase, EC 2.7.8.5
   CDP-1,2-diisohexadecanoylglycerol (14-methyl-pentadecanoyl, iso-C16) + Glycerol 3-phosphate => CMP + H+ + Phosphatidylglycerophosphate (14-methylpentadecanoyl, iso-C16)  (cytosol)
   Genes: SAG0050_RS113140 or WP_000239224.1

96. isohexadecanoyl-Phosphatidylglycerophosphate phosphohydrolase, EC 3.1.3.27
   H2O + Phosphatidylglycerophosphate (14-methylpentadecanoyl, iso-C16) => Phosphatidylglycerol (14-methylpentadecanoyl, iso-C16) + phosphate  (cytosol)
   Genes: SAG0050_RS117875

97. isoheptadecanoyl-glycerol-3-phosphate O-acyltransferase, EC 2.3.1.15
   Glycerol 3-phosphate + fa11coa, Iso-C17:0 CoA Isoheptadecanoyl-CoA => 1-isoheptadecanoyl-sn-glycerol 3-phosphate (15-methyl-hexadecanoyl, iso-C17) + CoA  (cytosol)
   Genes: WP_001021321.1 or (SAG0050_RS117325 and SAG0050_RS112475)

98. isoheptadecanoyl-1-acylglycerol-3-phosphate O-acyltransferase, EC 2.3.1.51
   1-isoheptadecanoyl-sn-glycerol 3-phosphate (15-methyl-hexadecanoyl, iso-C17) + fa11coa, Iso-C17:0 CoA Isoheptadecanoyl-CoA => CoA + 1,2-diisoheptadecanoyl-sn-glycerol 3-phosphate (15-methyl-hexadecanoyl, iso-C17)  (cytosol)
   Genes: SAG0050_RS114220 or WP_000500222.1

99. isoheptadecanoyl-phosphatidate cytidylyltransferase, EC 2.7.7.41
   CTP + H+ + 1,2-diisoheptadecanoyl-sn-glycerol 3-phosphate (15-methyl-hexadecanoyl, iso-C17) => CDP-1,2-diisoheptadecanoylglycerol (15-methyl-hexadecanoyl, iso-C17) + Diphosphate  (cytosol)
   Genes: SAG0050_RS119885 or QOR44_RS09075 [WP_000664686.1]

100. isoheptadecanoyl-CDPdiacylglycerolsn-glycerol-3-phosphate 3-phosphatidyltransferase, EC 2.7.8.5
   CDP-1,2-diisoheptadecanoylglycerol (15-methyl-hexadecanoyl, iso-C17) + Glycerol 3-phosphate => CMP + H+ + Phosphatidylglycerophosphate (15-methyl-hexadecanoyl, iso-C17)  (cytosol)
   Genes: WP_000239224.1 or SAG0050_RS113140

101. isoheptadecanoyl-Phosphatidylglycerophosphate phosphohydrolase, EC 3.1.3.27
   H2O + Phosphatidylglycerophosphate (15-methyl-hexadecanoyl, iso-C17) => Phosphatidylglycerol (15-methyl-hexadecanoyl, iso-C17) + phosphate  (cytosol)
   Genes: SAG0050_RS117875

102. isoheptadecanoyl-CDPdiacylglycerol-serine O-phosphatidyltransferase, EC 2.7.8.8
   CDP-1,2-diisoheptadecanoylglycerol (15-methyl-hexadecanoyl, iso-C17) + L-serine => CMP + H+ + Phosphatidylserine (15-methyl-hexadecanoyl, iso-C17)  (cytosol)

103. isoheptadecanoyl-phosphatidylserine decarboxylase, EC 4.1.1.65
   H+ + Phosphatidylserine (15-methyl-hexadecanoyl, iso-C17) => CO2 + Phosphatidylethanolamine (15-methyl-hexadecanoyl, iso-C17)  (cytosol)

104. isoheptadecanoyl-phosphatidic acid phosphatase, EC 3.1.3.4
   H2O + 1,2-diisoheptadecanoyl-sn-glycerol 3-phosphate (15-methyl-hexadecanoyl, iso-C17) => 1,2-Diisoheptadecanoyl-sn-glycerol + phosphate  (cytosol)

105. isoheptadecanoyl-Diacylglycerol kinase, EC 2.7.1.107
   1,2-Diisoheptadecanoyl-sn-glycerol + ATP => ADP + H+ + 1,2-diisoheptadecanoyl-sn-glycerol 3-phosphate (15-methyl-hexadecanoyl, iso-C17)  (cytosol)
   Genes: WP_000177411.1 or WP_000744289.1 or WP_000833755.1 or SAG0050_RS115705

106. glycerol-3-phosphate cytidylyltransferase, EC 2.7.7.39
   CTP + Glycerol 3-phosphate + H+ => CDPglycerol + Diphosphate  (cytosol)

107. Glycerol-3-Phosphate Dehydrogenase (NAD), EC 1.1.1.94
   Glycerol 3-phosphate + NAD+ <=> Dihydroxyacetone phosphate + H+ + NADH  (cytosol)
   Genes: SAG0050_RS112920 or SAG0050_RS112920

108. Alkaline Phosphatase, EC 3.1.3.1
   Dihydroxyacetone phosphate + H2O => glycerone + phosphate  (cytosol)
   Genes: WP_000721266.1

109. glycerol-3-phosphate dehydrogenase (NADP), EC 1.1.1.94
   Glycerol 3-phosphate + NADP+ => Dihydroxyacetone phosphate + H+ + NADPH  (cytosol)
   Genes: SAG0050_RS112920 or SAG0050_RS112920

110. glycerol-3-phosphate dehydrogenase (ubiquinone-8), EC 1.1.99.5
   Glycerol 3-phosphate + Ubiquinone-8 => Dihydroxyacetone phosphate + Ubiquinol-8  (cytosol)
   Genes: WP_000166107.1

111. glycerol 3 phosphate dehydrogenase FAD, EC 1.1.5.3
   FAD + Glycerol 3-phosphate => Dihydroxyacetone phosphate + FADH2  (cytosol)
   Genes: WP_000166107.1

112. glycerol 3 phosphate oxidase, EC 1.1.3.21
   Glycerol 3-phosphate + O2 => Dihydroxyacetone phosphate + Hydrogen peroxide  (cytosol)
   Genes: SAG0050_RS118895 or WP_000396087.1

113. apolipoprotein N acyl transferase, EC 2.3.1.-
   Acetyl-CoA + H2O + 2,3,4,5-Tetrahydrodipicolinate <=> N Acetyl L 2 amino 6 oxopimelate + CoA  (cytosol)
   Genes: 1105253.3.720.peg

114. CTP:D-fructose-6-phosphate 1-phosphotransferase
   CTP + D-Fructose 6-phosphate <=> CDP + D-Fructose 1,6-bisphosphate + H+  (cytosol)
   Genes: SAG0050_RS119480

115. diacylglycerol kinase (n-C12:0), EC 2.7.1.107
   1,2-Diacyl-sn-glycerol (didodecanoyl, n-C12:0) + ATP => ADP + H+ + 1,2-didodecanoyl-sn-glycerol 3-phosphate  (cytosol)
   Genes: SAG0050_RS115705 or WP_000833755.1 or WP_000744289.1 or WP_000177411.1

116. diacylglycerol kinase (n-C14:0), EC 2.7.1.107
   1,2-Diacyl-sn-glycerol (ditetradecanoyl, n-C14:0) + ATP => ADP + H+ + 1,2-ditetradecanoyl-sn-glycerol 3-phosphate  (cytosol)
   Genes: WP_000833755.1 or SAG0050_RS115705 or WP_000177411.1 or WP_000744289.1

117. diacylglycerol kinase (n-C14:1), EC 2.7.1.107
   1,2-Diacyl-sn-glycerol (ditetradec-7-enoyl, n-C14:1) + ATP => ADP + H+ + 1,2-ditetradec-7-enoyl-sn-glycerol 3-phosphate  (cytosol)
   Genes: WP_000833755.1 or SAG0050_RS115705 or WP_000177411.1 or WP_000744289.1

118. diacylglycerol kinase (n-C16:0), EC 2.7.1.107
   1,2-Diacyl-sn-glycerol (dihexadecanoyl, n-C16:0) + ATP => ADP + H+ + 1,2-dihexadecanoyl-sn-glycerol 3-phosphate  (cytosol)
   Genes: SAG0050_RS115705 or WP_000833755.1 or WP_000744289.1 or WP_000177411.1

119. diacylglycerol kinase (n-C16:1), EC 2.7.1.107
   1,2-Diacyl-sn-glycerol (dihexadec-9-enoyl, n-C16:1) + ATP => ADP + H+ + 1,2-dihexadec-9-enoyl-sn-glycerol 3-phosphate  (cytosol)
   Genes: SAG0050_RS115705 or WP_000833755.1 or WP_000744289.1 or WP_000177411.1

120. diacylglycerol kinase (n-C18:1), EC 2.7.1.107
   1,2-Diacyl-sn-glycerol (dioctadec-11-enoyl, n-C18:1) + ATP => ADP + H+ + 1,2-dioctadec-11-enoyl-sn-glycerol 3-phosphate  (cytosol)
   Genes: WP_000833755.1 or SAG0050_RS115705 or WP_000177411.1 or WP_000744289.1

121. Ethanolamine-Phosphate Cytidylyltransferase, EC 2.7.7.14
   (2-Aminoethyl)phosphonate + CTP + H+ => CMP-2-aminoethylphosphonate + Diphosphate  (cytosol)
   Genes: SAG0050_RS118125

122. Glycerophosphodiester Phosphodiesterase (Glycerophosphocholine), EC 3.1.4.2, 3.1.4.46
   sn-Glycero-3-phosphocholine + H2O => Choline + Glycerol 3-phosphate + H+  (cytosol)
   Genes: WP_000942624.1 or SAG0050_RS114930

123. Choline dehydrogenase (NADP)
   Choline + NADP+ <=> betaine aldehyde + H+ + NADPH  (cytosol)
   Genes: SAG0050_RS117165 or SAG0050_RS117170 or QOR44_RS07990 [WP_001200719.1]

124. Choline Kinase, EC 2.7.1.32
   ATP + Choline => ADP + choline phosphate(1-) + H+  (cytosol)
   Genes: WP_000659719.1 or SAG0050_RS116375

125. Glycerophosphodiester phosphodiesterase (Glycerophosphoethanolamine), EC 3.1.4.46
   sn-Glycero-3-phosphoethanolamine + H2O => Ethanolamine + Glycerol 3-phosphate + H+  (cytosol)
   Genes: WP_000942624.1 or SAG0050_RS114930

126. Glycerophosphodiester phosphodiesterase (Glycerophosphoglycerol), EC 3.1.4.46
   Glycerophosphoglycerol + H2O => Glycerol 3-phosphate + Glycerol + H+  (cytosol)
   Genes: WP_000942624.1 or SAG0050_RS114930

127. anteisopentadecanoyl-Diacylglycerol kinase, EC 2.7.1.107
   1,2-Dianteisopentadecanoyl-sn-glycerol + ATP => ADP + H+ + 1,2-dianteisopentadecanoyl-sn-glycerol 3-phosphate (12-methyl-tetradecanoyl, anteiso-C15)  (cytosol)
   Genes: WP_000833755.1 or SAG0050_RS115705 or WP_000177411.1 or WP_000744289.1

128. isohexadecanoyl-Diacylglycerol kinase, EC 2.7.1.107
   1,2-Diisohexadecanoyl-sn-glycerol + ATP => ADP + H+ + 1,2-diisohexadecanoyl-sn-glycerol 3-phosphate (14-methyl-pentadecanoyl, iso-C16)  (cytosol)
   Genes: SAG0050_RS115705 or WP_000833755.1 or WP_000744289.1 or WP_000177411.1

129. isopentadecanoyl-Diacylglycerol kinase, EC 2.7.1.107
   1,2-Diisopentadecanoyl-sn-glycerol + ATP => ADP + H+ + 1,2-diisopentadecanoyl-sn-glycerol 3-phosphate (13-methyl-tetradecanoyl, iso-C15)  (cytosol)
   Genes: SAG0050_RS115705 or WP_000833755.1 or WP_000744289.1 or WP_000177411.1

130. isotetradecanoyl-Diacylglycerol kinase, EC 2.7.1.107
   1,2-Diisotetradecanoyl-sn-glycerol + ATP => ADP + H+ + 1,2-diisotetradecanoyl-sn-glycerol 3-phosphate (12-methyl-tridecanoyl, iso-C14)  (cytosol)
   Genes: WP_000177411.1 or WP_000744289.1 or WP_000833755.1 or SAG0050_RS115705

131. Lysolecithin 2,3-acylmutase
   2-Acyl-Sn-Glycero-3-Phosphocholine <=> lysophosphatidylcholine  (cytosol)
   Genes: SAG0050_RS111390 or WP_000521432.1

132. CTP:N-methylethanolamine-phosphate cytidylyltransferase
   N-methylethanolaminium phosphate(1-) + CTP + H+ <=> CDP-N-methylethanolamine + Diphosphate  (cytosol)
   Genes: WP_001865311.1 or SAG0050_RS116725

133. Phosphoethanolamine Cytidyltransferase, EC 2.7.7.14
   CTP + O-phosphonatoethanaminium(1-) + H+ => CDP-ethanolamine(1-) + Diphosphate  (cytosol)
   Genes: SAG0050_RS118125

134. Alkyl Acylglycerol Phosphoethanolamine Transferase
   1-alkyl 2-acylglycerol + CDP-ethanolamine(1-) + H+ => 1-alkyl 2-acylglycerol 3-phosphoethanolamine + CMP + H2O  (cytosol)
   Genes: WP_000480024.1 or SAG0050_RS118960

Genes: WP_001044778.1, SAG0050_RS112625, SAG0050_RS114220, WP_000500222.1, WP_000480024.1, SAG0050_RS118960, WP_000721266.1, 1105253.3.720.peg, SAG0050_RS117165, SAG0050_RS117170, QOR44_RS07990, WP_000659719.1, SAG0050_RS116375, SAG0050_RS111995, SAG0050_RS119480, SAG0050_RS115705, WP_000833755.1, WP_000744289.1, WP_000177411.1, SAG0050_RS119885, QOR44_RS09075, SAG0050_RS118125, WP_001021321.1, SAG0050_RS112475, SAG0050_RS117325, SAG0050_RS112920, WP_000166107.1, SAG0050_RS118895, WP_000396087.1, QOR44_RS09470, WP_000862112.1, SAG0050_RS117455, SAG0050_RS119175, SAG0050_RS118890, WP_000093530.1, WP_000942624.1, SAG0050_RS114930, SAG0050_RS111390, WP_000521432.1, WP_001865311.1, SAG0050_RS116725, SAG0050_RS117875, SAG0050_RS113140, WP_000239224.1